A KEGG organism pathway
Organism: Streptomyces reticuli (Prokaryotes > Bacteria > Actinomycetota > Streptomyces) (part 8 of 10)
The steps and any description are KEGG's general ones. This genome's genes are matched to them by orthology.

Further reactions:
* L-Methionine <=> Methanethiol. L-Methionine + H2O <=> Methanethiol + Ammonia + 2-Oxobutanoate (R00654, EC 4.4.1.11). Catalysed by methionine-gamma-lyase: mdeA (TUE45_01664).
* Cob(I)yrinate a,c diamide <=> Adenosyl cobyrinate a,c diamide. Cob(I)yrinate a,c diamide + ATP <=> Adenosyl cobyrinate a,c diamide + Triphosphate (R05220, EC 2.5.1.17). Catalysed by cob(I)alamin adenosyltransferase: TUE45_05857; cob(I)alamin adenosyltransferase: cobO.
* 1-(5'-Phosphoribosyl)-5-amino-4-imidazolecarboxamide <=> 5-Amino-4-imidazolecarboxyamide. 1-(5'-Phosphoribosyl)-5-amino-4-imidazolecarboxamide + Diphosphate <=> 5-Amino-4-imidazolecarboxyamide + 5-Phospho-alpha-D-ribose 1-diphosphate (R04378, EC 2.4.2.7). Catalysed by adenine phosphoribosyltransferase: apt.
* Hypoxanthine <=> Adenine. Adenine + H2O <=> Hypoxanthine + Ammonia (R01244, EC 3.5.4.2). Catalysed by adenine deaminase: TUE45_03143.
* Hypoxanthine <=> Deoxyinosine. Deoxyinosine + Orthophosphate <=> Hypoxanthine + 2-Deoxy-D-ribose 1-phosphate (R02748, EC 2.4.2.1). Catalysed by purine-nucleoside phosphorylase: punA.
* IMP <=> Hypoxanthine. IMP + Diphosphate <=> Hypoxanthine + 5-Phospho-alpha-D-ribose 1-diphosphate (R01132, EC 2.4.2.8). Catalysed by hypoxanthine phosphoribosyltransferase: hpt.
* IMP <=> GMP. IMP + Ammonia + NADP+ <=> GMP + NADPH + H+ (R01134, EC 1.7.1.7). Catalysed by GMP reductase: guaB_1 (TUE45_01871).
* Dimethylallyl diphosphate <=> tRNA containing 6-isopentenyladenosine. Dimethylallyl diphosphate + tRNA adenine <=> Diphosphate + tRNA containing 6-isopentenyladenosine (R01122, EC 2.5.1.75). Catalysed by tRNA dimethylallyltransferase: miaA (TUE45_06305).
* 3-Methyl-2-oxobutanoic acid <=> L-Valine. L-Valine + Pyruvate <=> 3-Methyl-2-oxobutanoic acid + L-Alanine (R01215, EC 2.6.1.66). Catalysed by alanine-synthesizing transaminase: alaA_1, alaA_2.
* 3-Methyl-2-oxobutanoic acid <=> L-Valine. L-Valine + H2O + NAD+ <=> 3-Methyl-2-oxobutanoic acid + Ammonia + NADH + H+ (R01434, EC 1.4.1.23, 1.4.1.9). Catalysed by leucine dehydrogenase: ldh (TUE45_pSRc_0492); valine dehydrogenase (NAD+): vdh_3 (TUE45_03647).
* 3-Methyl-2-oxobutanoic acid <=> [Dihydrolipoyllysine-residue (2-methylpropanoyl)transferase] S-(2-methylpropanoyl)dihydrolipoyllysine. 3-Methyl-2-oxobutanoic acid + Enzyme N6-(lipoyl)lysine <=> [Dihydrolipoyllysine-residue (2-methylpropanoyl)transferase] S-(2-methylpropanoyl)dihydrolipoyllysine + CO2 (R01701, EC 1.2.4.4). Catalysed by 2-oxoisovalerate dehydrogenase E1 component subunit alpha: bkdA_1, bkdA_2; 2-oxoisovalerate dehydrogenase E1 component subunit beta: bkdB_1, bkdB_3.
* 2-Oxobutanoate <=> Propanoyl-CoA. 2-Oxobutanoate + CoA <=> Propanoyl-CoA + Formate (R06987, EC 2.3.1.54). Catalysed by formate C-acetyltransferase: pflB.
* 2-Oxobutanoate <=> 2-(alpha-Hydroxypropyl)thiamine diphosphate. 2-Oxobutanoate + Thiamin diphosphate <=> 2-(alpha-Hydroxypropyl)thiamine diphosphate + CO2 (R10996, EC 1.2.4.4). Catalysed by 2-oxoisovalerate dehydrogenase E1 component subunit alpha: bkdA_1, bkdA_2; 2-oxoisovalerate dehydrogenase E1 component subunit beta: bkdB_1, bkdB_3.
* 2-(alpha-Hydroxypropyl)thiamine diphosphate <=> Enzyme N6-(S-propyldihydrolipoyl)lysine. 2-(alpha-Hydroxypropyl)thiamine diphosphate + Enzyme N6-(lipoyl)lysine <=> Enzyme N6-(S-propyldihydrolipoyl)lysine + Thiamin diphosphate (R10997, EC 1.2.4.4). Catalysed by 2-oxoisovalerate dehydrogenase E1 component subunit alpha: bkdA_1, bkdA_2; 2-oxoisovalerate dehydrogenase E1 component subunit beta: bkdB_1, bkdB_3.
* (S)-3-Methyl-2-oxopentanoic acid <=> L-Isoleucine. L-Isoleucine + NAD+ + H2O <=> (S)-3-Methyl-2-oxopentanoic acid + Ammonia + NADH + H+ (R02196, EC 1.4.1.9). Catalysed by leucine dehydrogenase: ldh.
* (S)-3-Methyl-2-oxopentanoic acid <=> [Dihydrolipoyllysine-residue (2-methylpropanoyl)transferase] S-(2-methylbutanoyl)dihydrolipoyllysine. (S)-3-Methyl-2-oxopentanoic acid + Enzyme N6-(lipoyl)lysine <=> [Dihydrolipoyllysine-residue (2-methylpropanoyl)transferase] S-(2-methylbutanoyl)dihydrolipoyllysine + CO2 (R04225, EC 1.2.4.4). Catalysed by 2-oxoisovalerate dehydrogenase E1 component subunit alpha: bkdA_1, bkdA_2; 2-oxoisovalerate dehydrogenase E1 component subunit beta: bkdB_1, bkdB_3.
* (S)-2-Methylbutanoyl-CoA <=> [Dihydrolipoyllysine-residue (2-methylpropanoyl)transferase] S-(2-methylbutanoyl)dihydrolipoyllysine. (S)-2-Methylbutanoyl-CoA + Enzyme N6-(dihydrolipoyl)lysine <=> CoA + [Dihydrolipoyllysine-residue (2-methylpropanoyl)transferase] S-(2-methylbutanoyl)dihydrolipoyllysine (R03174, EC 2.3.1.168). Catalysed by 2-oxoisovalerate dehydrogenase E2 component (dihydrolipoyl transacylase): bkdB_2, pdhC.
* alpha-D-Glucose <=> D-Fructose (R00878, EC 5.3.1.5). Catalysed by xylose isomerase: xylA_2 (TUE45_01528).
* D-Fructose <=> D-Fructose 6-phosphate. ATP + D-Fructose <=> ADP + D-Fructose 6-phosphate (R00760, EC 2.7.1.4). Catalysed by fructokinase: kdgK_1 (TUE45_02453).
* D-Fructose 1-phosphate <=> Glycerone phosphate. D-Fructose 1-phosphate <=> Glycerone phosphate + D-Glyceraldehyde (R02568, EC 4.1.2.13). Catalysed by fructose-bisphosphate aldolase, class II: kbaY, fba; fructose-bisphosphate aldolase / 2-amino-3,7-dideoxy-D-threo-hept-6-ulosonate synthase: lsrF.
* D-Fructose 1-phosphate <=> D-Fructose 1,6-bisphosphate. ATP + D-Fructose 1-phosphate <=> ADP + D-Fructose 1,6-bisphosphate (R13203, EC 2.7.1.56). Catalysed by 1-phosphofructokinase: lacC_2 (TUE45_04455).
* D-Mannose <=> D-Mannose 6-phosphate. Protein N(pi)-phospho-L-histidine + D-Mannose <=> Protein histidine + D-Mannose 6-phosphate (R02630, EC 2.7.1.191). Catalysed by mannose PTS system EIIBCA component: manP (TUE45_04641).
* D-Fructose <=> D-Fructose 1-phosphate. Protein N(pi)-phospho-L-histidine + D-Fructose <=> Protein histidine + D-Fructose 1-phosphate (R03232, EC 2.7.1.202). Catalysed by fructose PTS system EIIBC or EIIC component: fruA (TUE45_04457).
* alpha-D-Glucose <=> beta-D-Glucose (R01602, EC 5.1.3.3). Catalysed by aldose 1-epimerase: mro_1, mro_2, TUE45_04086.
* beta-D-Glucose <=> beta-D-Glucose 6-phosphate. ATP + beta-D-Glucose <=> ADP + beta-D-Glucose 6-phosphate (R01600, EC 2.7.1.2). Catalysed by glucokinase: nanK, glkA_1, glkA_2, glkA_3.
* beta-D-Glucose <=> beta-D-Glucose 6-phosphate. Polyphosphate + beta-D-Glucose <=> Polyphosphate + beta-D-Glucose 6-phosphate (R02187, EC 2.7.1.63). Catalysed by polyphosphate glucokinase: ppgK.
* alpha-D-Glucose 6-phosphate <=> alpha-D-Glucose. Protein N(pi)-phospho-L-histidine + D-Glucose <=> Protein histidine + alpha-D-Glucose 6-phosphate (R02738, EC 2.7.1.199). Catalysed by sugar PTS system EIIA component: crr (TUE45_01789).
* CTP <=> CMP. CTP + H2O <=> CMP + Diphosphate (R00515, EC 3.6.1.-). Catalysed by nucleoside triphosphate pyrophosphatase: maf (TUE45_05467).
* CMP <=> Cytidine. CMP + H2O <=> Cytidine + Orthophosphate (R00511, EC 3.1.3.5). Catalysed by 5'-nucleotidase: yhcR; 5'-nucleotidase: nagD.
* Cytidine <=> Uridine. Cytidine + H2O <=> Uridine + Ammonia (R01878, EC 3.5.4.5). Catalysed by cytidine deaminase: cdd (TUE45_05432).
* Uracil <=> Cytosine. Cytosine + H2O <=> Uracil + Ammonia (R00974, EC 3.5.4.1). Catalysed by cytosine/creatinine deaminase: codA_2 (TUE45_05176).
* Uracil <=> Pseudouridine 5'-phosphate. Uracil + D-Ribose 5-phosphate <=> Pseudouridine 5'-phosphate + H2O (R01055, EC 4.2.1.70). Catalysed by pseudouridylate synthase: psuG (TUE45_02472).
* CMP <=> Cytidine. ATP + Cytidine <=> ADP + CMP (R00513, EC 2.7.1.48). Catalysed by uridine kinase: TUE45_05452.
* CMP <=> Cytidine. UTP + Cytidine <=> UDP + CMP (R00516). Catalysed by uridine kinase: TUE45_05452.
* CMP <=> Cytidine. GTP + Cytidine <=> GDP + CMP (R00517, EC 2.7.1.48). Catalysed by uridine kinase: TUE45_05452.
* CMP <=> Cytidine. dATP + Cytidine <=> dADP + CMP (R01548). Catalysed by uridine kinase: TUE45_05452.
* CMP <=> Cytidine. dGTP + Cytidine <=> dGDP + CMP (R02091). Catalysed by uridine kinase: TUE45_05452.
* CMP <=> Cytidine. dCTP + Cytidine <=> dCDP + CMP (R02371). Catalysed by uridine kinase: TUE45_05452.
* CMP <=> Cytidine. dUTP + Cytidine <=> dUDP + CMP (R02372). Catalysed by uridine kinase: TUE45_05452.
* CDP <=> CMP. ATP + CMP <=> ADP + CDP (R00512, EC 2.7.4.25). Catalysed by CMP/dCMP kinase: cmk (TUE45_02230).
* dCTP <=> dUTP. dCTP + H2O <=> dUTP + Ammonia (R02325, EC 3.5.4.13). Catalysed by dCTP deaminase: dcd (TUE45_04062).
* dUDP <=> dUMP. ATP + dUMP <=> ADP + dUDP (R02098, EC 2.7.4.9). Catalysed by dTMP kinase: tmk.
* L-Lysine <=> (3S)-3,6-Diaminohexanoate (R00461, EC 5.4.3.2). Catalysed by lysine 2,3-aminomutase: kamA (TUE45_pSRc_0464).
* D-Proline <=> 1-Pyrroline-2-carboxylate. D-Proline + Oxygen <=> 1-Pyrroline-2-carboxylate + Hydrogen peroxide (R02894, EC 1.4.3.3). Catalysed by D-amino-acid oxidase: TUE45_07281.
* Cadaverine <=> 5-Aminopentanal. Cadaverine + H2O + Oxygen <=> 5-Aminopentanal + Ammonia + Hydrogen peroxide (R06740, EC 1.4.3.21). Catalysed by primary-amine oxidase: maoII (TUE45_06711).
* L-Serine <=> Dehydroalanine. L-Serine <=> Dehydroalanine + H2O (R00590, EC 4.3.1.17). Catalysed by L-serine dehydratase: tdcG.
* L-Serine <=> L-Cysteine. L-Serine + Hydrogen sulfide <=> L-Cysteine + H2O (R00891, EC 4.2.1.22). Catalysed by cystathionine beta-synthase: cbs, cysK.
* L-Serine <=> 5,10-Methylenetetrahydromethanopterin. L-Serine + 5,6,7,8-Tetrahydromethanopterin <=> 5,10-Methylenetetrahydromethanopterin + Glycine + H2O (R09099, EC 2.1.2.1). Catalysed by glycine hydroxymethyltransferase: glyA_1, glyA_2, glyA2.
* D-Glycerate <=> 2-Hydroxy-3-oxopropanoate. D-Glycerate + NAD+ <=> 2-Hydroxy-3-oxopropanoate + NADH + H+ (R01745, EC 1.1.1.60). Catalysed by 2-hydroxy-3-oxopropionate reductase: garR_3 (TUE45_06828).
* D-Glycerate <=> 2-Hydroxy-3-oxopropanoate. D-Glycerate + NADP+ <=> 2-Hydroxy-3-oxopropanoate + NADPH + H+ (R01747, EC 1.1.1.60). Catalysed by 2-hydroxy-3-oxopropionate reductase: garR_3.
* Chitin <=> N-Acetyl-D-glucosamine. Chitin + H2O <=> N-Acetyl-D-glucosamine + Chitin (R01206, EC 3.2.1.14). Catalysed by chitinase: chtA_1 (TUE45_01844), chtA_2 (TUE45_05852).
* Chitosan <=> D-Glucosaminide. Chitosan + H2O <=> D-Glucosaminide + Chitosan (R02833, EC 3.2.1.132). Catalysed by chitosanase: csn (TUE45_00747).
* Chitin <=> Chitobiose. Chitin + H2O <=> Chitobiose + Chitin (R02334, EC 3.2.1.14). Catalysed by chitinase: chtA_1, chtA_2.
* Chitobiose <=> N-Acetyl-D-glucosamine. Chitobiose + H2O <=> 2 N-Acetyl-D-glucosamine (R00022, EC 3.2.1.52). Catalysed by beta-N-acetylhexosaminidase: ybbD_1 (TUE45_03370), ybbD_2 (TUE45_06586); hexosaminidase: TUE45_03401, exo_I_1, exo_I_2.
* Uroporphyrinogen I <=> Coproporphyrinogen I. Uroporphyrinogen I <=> Coproporphyrinogen I + 4 CO2 (R04972, EC 4.1.1.37). Catalysed by uroporphyrinogen decarboxylase: hemE.
* Protoporphyrin <=> Magnesium protoporphyrin. ATP + Protoporphyrin + Magnesium cation + H2O <=> ADP + Orthophosphate + Magnesium protoporphyrin + 2 H+ (R03877, EC 6.6.1.1). Catalysed by magnesium chelatase subunit D: bchI (TUE45_02328).
* Heme <=> Heme O. Heme + H2O + trans,trans-Farnesyl diphosphate <=> Heme O + Diphosphate (R07411, EC 2.5.1.141). Catalysed by heme o synthase: ctaB (TUE45_02423).
* Heme O <=> Heme A. Heme O + H2O + 2 Acceptor <=> Heme A + 2 Reduced acceptor (R07412, EC 1.17.99.9). Catalysed by heme a synthase: ctaA (TUE45_02419).
* Heme <=> Biliverdin. Heme + 6 Reduced ferredoxin + 3 Oxygen + 6 H+ <=> Biliverdin + Fe2+ + CO + 6 Oxidized ferredoxin + 3 H2O (R11579, EC 1.14.15.20). Catalysed by heme oxygenase (biliverdin-producing, ferredoxin): hmuO (TUE45_02829).
* Hydroxyproline <=> L-1-Pyrroline-3-hydroxy-5-carboxylate. Hydroxyproline + NAD+ <=> L-1-Pyrroline-3-hydroxy-5-carboxylate + NADH + H+ (R03291, EC 1.5.1.2). Catalysed by pyrroline-5-carboxylate reductase: proC_1, proC_2.
* Hydroxyproline <=> L-1-Pyrroline-3-hydroxy-5-carboxylate. Hydroxyproline + NADP+ <=> L-1-Pyrroline-3-hydroxy-5-carboxylate + NADPH + H+ (R03293, EC 1.5.1.2). Catalysed by pyrroline-5-carboxylate reductase: proC_1, proC_2.
* L-Proline <=> D-Proline (R01255, EC 5.1.1.4). Catalysed by proline racemase: TUE45_00014.
* alpha-D-Ribose 1-phosphate <=> D-Ribose 5-phosphate (R01057, EC 5.4.2.2). Catalysed by phosphoglucomutase: pgm.
* UMP <=> UTP. UTP + H2O <=> UMP + Diphosphate (R00662, EC 3.6.1.-). Catalysed by nucleoside triphosphate pyrophosphatase: maf.
* UMP <=> Uridine. UMP + H2O <=> Uridine + Orthophosphate (R00963, EC 3.1.3.5). Catalysed by 5'-nucleotidase: yhcR; 5'-nucleotidase: nagD.
* UMP <=> Uracil. UMP + Diphosphate <=> Uracil + 5-Phospho-alpha-D-ribose 1-diphosphate (R00966, EC 2.4.2.9). Catalysed by uracil phosphoribosyltransferase: upp (TUE45_03687); pyrimidine operon attenuation protein / uracil phosphoribosyltransferase: pyrR (TUE45_01893).
* UMP <=> Uridine. UTP + Uridine <=> UDP + UMP (R00967). Catalysed by uridine kinase: TUE45_05452.
* UMP <=> Uridine. GTP + Uridine <=> GDP + UMP (R00968, EC 2.7.1.48). Catalysed by uridine kinase: TUE45_05452.
* UMP <=> Uridine. ITP + Uridine <=> IDP + UMP (R00970). Catalysed by uridine kinase: TUE45_05452.
* UMP <=> Uridine. dGTP + Uridine <=> dGDP + UMP (R01880). Catalysed by uridine kinase: TUE45_05452.
* UMP <=> Uridine. dTTP + Uridine <=> dTDP + UMP (R02097). Catalysed by uridine kinase: TUE45_05452.
* UMP <=> Uridine. dCTP + Uridine <=> dCDP + UMP (R02327). Catalysed by uridine kinase: TUE45_05452.
* UMP <=> Uridine. dUTP + Uridine <=> dUDP + UMP (R02332). Catalysed by uridine kinase: TUE45_05452.
* Riboflavin <=> FMN. FMN + H2O <=> Riboflavin + Orthophosphate (R00548, EC 3.1.3.102). Catalysed by FMN hydrolase / 5-amino-6-(5-phospho-D-ribitylamino)uracil phosphatase: TUE45_00029.
* Thiamin diphosphate <=> Thiamin monophosphate. Thiamin diphosphate + H2O <=> Thiamin monophosphate + Orthophosphate (R00615, EC 3.6.1.-). Catalysed by ribosome biogenesis GTPase / thiamine phosphate phosphatase: rsgA_1, rsgA_2.
* Thiamin diphosphate <=> Thiamin triphosphate. Thiamin diphosphate + ADP <=> Thiamin triphosphate + AMP (R11319, EC 2.7.4.3). Catalysed by adenylate kinase: adk.
* 1-Phosphatidyl-D-myo-inositol <=> Inositol 1-phosphate. 1-Phosphatidyl-D-myo-inositol + H2O <=> Inositol 1-phosphate + 1,2-Diacyl-sn-glycerol (R03332, EC 3.1.4.3). Catalysed by phospholipase C: plcN (TUE45_07240).
* Inositol 1-phosphate <=> myo-Inositol. Inositol 1-phosphate + H2O <=> myo-Inositol + Orthophosphate (R01185, EC 3.1.3.25). Catalysed by myo-inositol-1(or 4)-monophosphatase: suhB_1, suhB_2.
* myo-Inositol <=> 2,4,6/3,5-Pentahydroxycyclohexanone. myo-Inositol + NAD+ <=> 2,4,6/3,5-Pentahydroxycyclohexanone + NADH + H+ (R01183, EC 1.1.1.18). Catalysed by myo-inositol 2-dehydrogenase / D-chiro-inositol 1-dehydrogenase: iolG_1 (TUE45_00977), idhA_1 (TUE45_06876), idhA_2 (TUE45_07381).
* 2,4,6/3,5-Pentahydroxycyclohexanone <=> 3D-3,5/4-Trihydroxycyclohexane-1,2-dione. 2,4,6/3,5-Pentahydroxycyclohexanone <=> 3D-3,5/4-Trihydroxycyclohexane-1,2-dione + H2O (R02782, EC 4.2.1.44). Catalysed by inosose dehydratase: iolE (TUE45_07379).
* 3D-3,5/4-Trihydroxycyclohexane-1,2-dione <=> 5-Deoxy-D-glucuronate. 3D-3,5/4-Trihydroxycyclohexane-1,2-dione + H2O <=> 5-Deoxy-D-glucuronate (R08603, EC 3.7.1.22). Catalysed by 3D-(3,5/4)-trihydroxycyclohexane-1,2-dione acylhydrolase (decyclizing): iolD (TUE45_03341).
* 5-Deoxy-D-glucuronate <=> 2-Deoxy-5-keto-D-gluconic acid (R08503, EC 5.3.1.30). Catalysed by 5-deoxy-glucuronate isomerase: iolB_1 (TUE45_01342), iolB_2 (TUE45_03342).
* 1-Phosphatidyl-D-myo-inositol <=> Phosphatidyl-myo-inositol monomannoside. GDP-D-mannose + 1-Phosphatidyl-D-myo-inositol <=> GDP + Phosphatidyl-myo-inositol monomannoside (R12038, EC 2.4.1.345). Catalysed by phosphatidyl-myo-inositol alpha-mannosyltransferase: pimA (TUE45_01932).
* Triacylated phosphatidyl-myo-inositol monomannoside <=> Triacylated phosphatidyl-myo-inositol dimannoside. GDP-D-mannose + Triacylated phosphatidyl-myo-inositol monomannoside <=> GDP + Triacylated phosphatidyl-myo-inositol dimannoside (R12041, EC 2.4.1.346). Catalysed by phosphatidyl-myo-inositol dimannoside synthase: pimB_1 (TUE45_02663), pimB_3 (TUE45_06404).
* Triacylated phosphatidyl-myo-inositol dimannoside <=> Triacylated phosphatidyl-myo-inositol trimannoside. GDP-D-mannose + Triacylated phosphatidyl-myo-inositol dimannoside <=> GDP + Triacylated phosphatidyl-myo-inositol trimannoside (R11994, EC 2.4.1.-). Catalysed by alpha-1,6-mannosyltransferase: pimC (TUE45_01826).
* Phosphatidyl-myo-inositol monomannoside <=> Phosphatidyl-myo-inositol dimannoside. GDP-D-mannose + Phosphatidyl-myo-inositol monomannoside <=> GDP + Phosphatidyl-myo-inositol dimannoside (R12040, EC 2.4.1.346). Catalysed by phosphatidyl-myo-inositol dimannoside synthase: pimB_1, pimB_3.
* Menaquinone <=> Menaquinol. Menaquinone + H+ + NADH <=> Menaquinol + NAD+ (R02964, EC 1.6.5.2). Catalysed by NAD(P)H dehydrogenase (quinone): pnpB (TUE45_06098); NAD(P)H dehydrogenase (quinone): qorB (TUE45_05147).
* 4-Hydroxybenzoate <=> 4-Hydroxybenzaldehyde. 4-Hydroxybenzaldehyde + NAD+ + H2O <=> 4-Hydroxybenzoate + NADH + H+ (R01293, EC 1.2.1.28). Catalysed by benzaldehyde dehydrogenase (NAD): xylC_1.
* 4-Hydroxybenzoate <=> 3,4-Dihydroxybenzoate. 4-Hydroxybenzoate + Oxygen + NADPH + H+ <=> 3,4-Dihydroxybenzoate + NADP+ + H2O (R01298, EC 1.14.13.2). Catalysed by p-hydroxybenzoate 3-monooxygenase: pobA_1 (TUE45_01686), pobA_2 (TUE45_04574).
* 2-Polyprenyl-6-methoxy-1,4-benzoquinone <=> 2-Polyprenyl-3-methyl-6-methoxy-1,4-benzoquinone. 2-Polyprenyl-6-methoxy-1,4-benzoquinone + S-Adenosyl-L-methionine <=> 2-Polyprenyl-3-methyl-6-methoxy-1,4-benzoquinone + S-Adenosyl-L-homocysteine (R08774). Catalysed by demethylmenaquinone methyltransferase / 2-methoxy-6-polyprenyl-1,4-benzoquinol methylase: ubiE_6.
* Links Ubiquinol and Ubiquinone. 2 Ubiquinol + Oxygen + 4 H+ <=> 2 Ubiquinone + 2 H2O + 4 H+ (R11325, EC 7.1.1.7). Catalysed by cytochrome bd ubiquinol oxidase subunit I: cydA (TUE45_03771); cytochrome bd ubiquinol oxidase subunit II: cydB (TUE45_03770).
* L-Homocysteine <=> L-Methionine. S-Methyl-L-methionine + L-Homocysteine <=> 2 L-Methionine (R11063, EC 2.1.1.10). Catalysed by homocysteine S-methyltransferase: mmuM (TUE45_06765).
* meso-2,6-Diaminoheptanedioate <=> UDP-N-acetylmuramoyl-L-alanyl-gamma-D-glutamyl-meso-2,6-diaminopimelate. ATP + UDP-N-acetylmuramoyl-L-alanyl-D-glutamate + meso-2,6-Diaminoheptanedioate <=> ADP + Orthophosphate + UDP-N-acetylmuramoyl-L-alanyl-gamma-D-glutamyl-meso-2,6-diaminopimelate (R02788, EC 6.3.2.13). Catalysed by UDP-N-acetylmuramoyl-L-alanyl-D-glutamate--2,6-diaminopimelate ligase: murE (TUE45_02617).
* UDP-N-acetylmuramoyl-L-alanyl-gamma-D-glutamyl-meso-2,6-diaminopimelate <=> UDP-N-acetylmuramoyl-L-alanyl-D-glutamyl-6-carboxy-L-lysyl-D-alanyl-D-alanine. ATP + UDP-N-acetylmuramoyl-L-alanyl-gamma-D-glutamyl-meso-2,6-diaminopimelate + D-Alanyl-D-alanine <=> ADP + Orthophosphate + UDP-N-acetylmuramoyl-L-alanyl-D-glutamyl-6-carboxy-L-lysyl-D-alanyl-D-alanine (R04617, EC 6.3.2.10). Catalysed by UDP-N-acetylmuramoyl-tripeptide--D-alanyl-D-alanine ligase: murF (TUE45_02616).
* UDP-N-acetylmuramoyl-L-alanyl-D-glutamyl-6-carboxy-L-lysyl-D-alanyl-D-alanine <=> Undecaprenyl-diphospho-N-acetylmuramoyl-L-alanyl-D-glutamyl-meso-2,6-diaminopimeloyl-D-alanyl-D-alanine. UDP-N-acetylmuramoyl-L-alanyl-D-glutamyl-6-carboxy-L-lysyl-D-alanyl-D-alanine + di-trans,poly-cis-Undecaprenyl phosphate <=> UMP + Undecaprenyl-diphospho-N-acetylmuramoyl-L-alanyl-D-glutamyl-meso-2,6-diaminopimeloyl-D-alanyl-D-alanine (R05630, EC 2.7.8.13). Catalysed by phospho-N-acetylmuramoyl-pentapeptide-transferase: mraY (TUE45_02615).
* Undecaprenyl-diphospho-N-acetylmuramoyl-L-alanyl-D-glutamyl-meso-2,6-diaminopimeloyl-D-alanyl-D-alanine <=> Undecaprenyl-diphospho-N-acetylmuramoyl-(N-acetylglucosamine)-L-alanyl-D-glutamyl-meso-2,6-diaminopimeloyl-D-alanyl-D-alanine. Undecaprenyl-diphospho-N-acetylmuramoyl-L-alanyl-D-glutamyl-meso-2,6-diaminopimeloyl-D-alanyl-D-alanine + UDP-N-acetyl-alpha-D-glucosamine <=> Undecaprenyl-diphospho-N-acetylmuramoyl-(N-acetylglucosamine)-L-alanyl-D-glutamyl-meso-2,6-diaminopimeloyl-D-alanyl-D-alanine + UDP (R05032, EC 2.4.1.227). Catalysed by UDP-N-acetylglucosamine--N-acetylmuramyl-(pentapeptide) pyrophosphoryl-undecaprenol N-acetylglucosamine transferase: murG (TUE45_02612).
* Sucrose <=> D-Glucose + D-Fructose. Sucrose + H2O <=> D-Fructose + D-Glucose (R00801, EC 3.2.1.20, 3.2.1.26). Catalysed by alpha-glucosidase: yicI_1 (TUE45_00490), yicI_2 (TUE45_01793), malL_1 (TUE45_02432), malL_2 (TUE45_02767), malL_3 (TUE45_03951), malL_4 (TUE45_07237); beta-fructofuranosidase: sacA (TUE45_00851).
* alpha,alpha-Trehalose <=> D-Glucose. alpha,alpha-Trehalose + Orthophosphate <=> D-Glucose + beta-D-Glucose 1-phosphate (R02727, EC 2.4.1.64). Catalysed by alpha,alpha-trehalose phosphorylase: treP (TUE45_00420).
* UDP-glucose <=> alpha,alpha'-Trehalose 6-phosphate. UDP-glucose + alpha-D-Glucose 6-phosphate <=> UDP + alpha,alpha'-Trehalose 6-phosphate (R02737, EC 2.4.1.15). Catalysed by trehalose 6-phosphate synthase: otsA (TUE45_04177).
* alpha,alpha'-Trehalose 6-phosphate <=> alpha,alpha-Trehalose. alpha,alpha'-Trehalose 6-phosphate + H2O <=> alpha,alpha-Trehalose + Orthophosphate (R02778, EC 3.1.3.12). Catalysed by trehalose 6-phosphate phosphatase: otsB (TUE45_04176).
* Cellulose <=> Cellobiose. Cellulose + H2O <=> Cellulose + Cellobiose (R02886, EC 3.2.1.91). Catalysed by cellulose 1,4-beta-cellobiosidase: cbhA_2 (TUE45_07140), cbhA (TUE45_pSRc_0479).
* Cellobiose <=> D-Glucose. Cellobiose + H2O <=> 2 D-Glucose (R00306, EC 3.2.1.21). Catalysed by beta-glucosidase: bglB, bglX_2, xyl3A, bglX; beta-glucosidase: bglA_2, TUE45_03416, bglA_3, bglA.
* Cellulose <=> Cellodextrin. Cellulose + H2O <=> Cellulose + Cellodextrin (R11307, EC 3.2.1.4). Catalysed by endoglucanase: celA (TUE45_03304), celB (TUE45_06951), celA1 (TUE45_06952), cel1 (TUE45_pSRc_0260), TUE45_pSRTUE45c_0357 (TUE45_pSRc_0357).
* Cellodextrin <=> Cellobiose. Cellodextrin + (n-2) H2O <=> (n-2) D-Glucose + Cellobiose (R02887, EC 3.2.1.21). Catalysed by beta-glucosidase: bglB, bglX_2, xyl3A, bglX; beta-glucosidase: bglA_2, TUE45_03416, bglA_3, bglA.
* Cellodextrin <=> Cellobiose (R11308, EC 3.2.1.4, 3.2.1.91). Catalysed by endoglucanase: celA, celB, celA1, cel1, TUE45_pSRTUE45c_0357; cellulose 1,4-beta-cellobiosidase: cbhA_2, cbhA.
* beta-D-Glucoside <=> D-Glucose. beta-D-Glucoside + H2O <=> D-Glucose + ROH (R03527, EC 3.2.1.21). Catalysed by beta-glucosidase: bglB, bglX_2, xyl3A, bglX; beta-glucosidase: bglA_2, TUE45_03416, bglA_3, bglA.
* D-Glucuronolactone <=> D-Glucarate. D-Glucuronolactone + NAD+ + 2 H2O <=> D-Glucarate + NADH + H+ (R02957, EC 1.2.1.3). Catalysed by aldehyde dehydrogenase (NAD+): alkH, TUE45_02170, geoB_1, yfmT, aldA.
* D-Glucarate <=> 5-Dehydro-4-deoxy-D-glucarate. D-Glucarate <=> 5-Dehydro-4-deoxy-D-glucarate + H2O (R02752, EC 4.2.1.40). Catalysed by glucarate dehydratase: gudD (TUE45_03140).
* 5-Dehydro-4-deoxy-D-glucarate <=> 2,5-Dioxopentanoate. 5-Dehydro-4-deoxy-D-glucarate <=> 2,5-Dioxopentanoate + H2O + CO2 (R02279, EC 4.2.1.41). Catalysed by 5-dehydro-4-deoxyglucarate dehydratase: TUE45_02386.
* D-Glucarate <=> 2-Dehydro-3-deoxy-D-glucarate. D-Glucarate <=> 2-Dehydro-3-deoxy-D-glucarate + H2O (R08056, EC 4.2.1.40). Catalysed by glucarate dehydratase: gudD.
* L-Xylulose <=> L-Xylulose 1-phosphate. ATP + L-Xylulose <=> ADP + L-Xylulose 1-phosphate (R01902, EC 2.7.1.5). Catalysed by rhamnulokinase: rhaB (TUE45_00262).
* O-Succinyl-L-homoserine <=> 2-Oxobutanoate. O-Succinyl-L-homoserine + H2O <=> 2-Oxobutanoate + Succinate + Ammonia (R00999, EC 2.5.1.48). Catalysed by cystathionine gamma-synthase: metB_1, metB_3.
* O-Succinyl-L-homoserine <=> L-Homocysteine. O-Succinyl-L-homoserine + Hydrogen sulfide <=> L-Homocysteine + Succinate (R01288, EC 2.5.1.48). Catalysed by cystathionine gamma-synthase: metB_1, metB_3.
* Indole-3-acetaldehyde <=> Indole-3-acetate. Indole-3-acetaldehyde + NAD+ + H2O <=> Indole-3-acetate + NADH + H+ (R02678, EC 1.2.1.3). Catalysed by aldehyde dehydrogenase (NAD+): alkH, TUE45_02170, geoB_1, yfmT, aldA.
* (Indol-3-yl)acetamide <=> Indole-3-acetate. (Indol-3-yl)acetamide + H2O <=> Indole-3-acetate + Ammonia (R03096, EC 3.5.1.4). Catalysed by amidase: aam_1, gatA_1, gatA_3, nylA.
* 3-Indoleacetonitrile <=> Indole-3-acetate. 3-Indoleacetonitrile + 2 H2O <=> Indole-3-acetate + Ammonia (R03093, EC 3.5.5.1). Catalysed by nitrilase: TUE45_00582.
* 3,4-Dihydroxyphenylacetaldehyde <=> 3,4-Dihydroxyphenylacetate. 3,4-Dihydroxyphenylacetaldehyde + NAD+ + H2O <=> 3,4-Dihydroxyphenylacetate + NADH + H+ (R03300, EC 1.2.1.5). Catalysed by aldehyde dehydrogenase (NAD(P)+): TUE45_pSRTUE45c_0442.
* 3,4-Dihydroxyphenylacetaldehyde <=> 3,4-Dihydroxyphenylacetate. 3,4-Dihydroxyphenylacetaldehyde + NADP+ + H2O <=> 3,4-Dihydroxyphenylacetate + NADPH + H+ (R03302, EC 1.2.1.5). Catalysed by aldehyde dehydrogenase (NAD(P)+): TUE45_pSRTUE45c_0442.
* L-Formylkynurenine <=> Formylanthranilate. L-Formylkynurenine + H2O <=> Formylanthranilate + L-Alanine (R03936, EC 3.7.1.3). Catalysed by kynureninase: kynU.
* Anthranilate <=> L-Kynurenine. L-Kynurenine + H2O <=> Anthranilate + L-Alanine (R00987, EC 3.7.1.3). Catalysed by kynureninase: kynU.
* 3-Hydroxyanthranilate <=> Cinnavalininate. 2 3-Hydroxyanthranilate + 4 Oxygen <=> Cinnavalininate + 2 Superoxide + 2 Hydrogen peroxide + 2 H+ (R02670, EC 1.11.1.21, 1.11.1.6). Catalysed by catalase: katE (TUE45_00505), bca_1 (TUE45_05725), bca_2 (TUE45_06827); catalase-peroxidase: katG.
* Nicotinate D-ribonucleotide <=> Nicotinate. Nicotinate D-ribonucleotide + Diphosphate + ADP + Orthophosphate <=> Nicotinate + 5-Phospho-alpha-D-ribose 1-diphosphate + ATP + H2O + H+ (R01724, EC 6.3.4.21). Catalysed by nicotinate phosphoribosyltransferase: pncB1 (TUE45_03509), pncB2 (TUE45_pSRc_0041).
* Nicotinate <=> Nicotinamide. Nicotinamide + H2O <=> Nicotinate + Ammonia (R01268, EC 3.5.1.19). Catalysed by nicotinamidase/pyrazinamidase: nicF (TUE45_03510).
* Nicotinate D-ribonucleotide <=> Deamino-NAD+. Deamino-NAD+ + H2O <=> AMP + Nicotinate D-ribonucleotide (R03004, EC 3.6.1.22). Catalysed by NAD+ diphosphatase: nudC (TUE45_05698).
* Nicotinate D-ribonucleotide <=> Nicotinate D-ribonucleoside. Nicotinate D-ribonucleotide + H2O <=> Nicotinate D-ribonucleoside + Orthophosphate (R03346, EC 3.1.3.5). Catalysed by 5'-nucleotidase: yhcR; 5'-nucleotidase: nagD.
* Nicotinate D-ribonucleoside <=> Nicotinate. Nicotinate D-ribonucleoside + Orthophosphate <=> Nicotinate + alpha-D-Ribose 1-phosphate + H+ (R02295, EC 2.4.2.1). Catalysed by purine-nucleoside phosphorylase: punA.
* NAD+ <=> NADP+. ATP + NAD+ <=> ADP + NADP+ (R00104, EC 2.7.1.23). Catalysed by NAD+ kinase: ppnK_1 (TUE45_01104), ppnK_2 (TUE45_02252).
* NAD+ <=> Nicotinamide. NAD+ + Histone N6-acetyl-L-lysine + H2O <=> Nicotinamide + Histone-L-lysine + O-Acetyl-ADP-ribose + H+ (R10633, EC 2.3.1.286). Catalysed by NAD-dependent protein deacetylase/lipoamidase: cobB_3 (TUE45_07064).
* NAD+ <=> Nicotinamide. NAD+ + Protein N6-acetyl-L-lysine + H2O <=> Nicotinamide + Protein lysine + O-Acetyl-ADP-ribose + H+ (R10634, EC 2.3.1.286). Catalysed by NAD-dependent protein deacetylase/lipoamidase: cobB_3.
* dGDP <=> dGTP. dGTP + Pyruvate <=> dGDP + Phosphoenolpyruvate (R01858, EC 2.7.1.40). Catalysed by pyruvate kinase: pyk_1, pyk_2.
* dGDP <=> dGMP. ATP + dGMP <=> ADP + dGDP (R02090, EC 2.7.4.8). Catalysed by guanylate kinase: gmk, TUE45_pSRTUE45b_0069.
* dCDP <=> dCMP. ATP + dCMP <=> ADP + dCDP (R01665, EC 2.7.4.25). Catalysed by CMP/dCMP kinase: cmk.
* 4-Methyl-2-oxopentanoate <=> L-Leucine. L-Leucine + H2O + NAD+ <=> 4-Methyl-2-oxopentanoate + Ammonia + NADH + H+ (R01088, EC 1.4.1.9). Catalysed by leucine dehydrogenase: ldh.
* Links Enzyme N6-(lipoyl)lysine + 4-Methyl-2-oxopentanoate and [Dihydrolipoyllysine-residue (2-methylpropanoyl)transferase] S-(3-methylbutanoyl)dihydrolipoyllysine. 4-Methyl-2-oxopentanoate + Enzyme N6-(lipoyl)lysine <=> [Dihydrolipoyllysine-residue (2-methylpropanoyl)transferase] S-(3-methylbutanoyl)dihydrolipoyllysine + CO2 (R01702, EC 1.2.4.4). Catalysed by 2-oxoisovalerate dehydrogenase E1 component subunit alpha: bkdA_1, bkdA_2; 2-oxoisovalerate dehydrogenase E1 component subunit beta: bkdB_1, bkdB_3.
* 1,4-beta-D-Mannan <=> D-Mannose. 1,4-beta-D-Mannan + (n-1) H2O <=> n D-Mannose (R01332, EC 3.2.1.78). Catalysed by mannan endo-1,4-beta-mannosidase: manA_2 (TUE45_06438).
* GDP-mannose <=> GDP-L-gulose (R07672, EC 5.1.3.18). Catalysed by GDP-D-mannose 3', 5'-epimerase: chmD.
* GDP-L-gulose <=> GDP-L-galactose (R07673, EC 5.1.3.-). Catalysed by GDP-D-mannose 3', 5'-epimerase: chmD.
* L-Alanine <=> Pyruvate. L-Alanine + NAD+ + H2O <=> Pyruvate + Ammonia + NADH + H+ (R00396, EC 1.4.1.1). Catalysed by alanine dehydrogenase: ald (TUE45_02242).
* L-Alanine <=> D-Alanine (R00401, EC 5.1.1.1). Catalysed by alanine racemase: alr_1 (TUE45_04339), alr_2 (TUE45_05258).
* Formate <=> CO2. Formate + NAD+ <=> H+ + CO2 + NADH (R00519, EC 1.17.1.9). Catalysed by formate dehydrogenase major subunit: fdhA (TUE45_00780), fdnG (TUE45_00781); formate dehydrogenase iron-sulfur subunit: fdnH (TUE45_00769); formate dehydrogenase subunit gamma: TUE45_02142.

This pathway is Metabolic pathways - Streptomyces reticuli.
KEGG pathway srw01100
